ec3HP (hongzhonglu/Unified_Yeast_GEMs_Database): genome-scale metabolic model of Saccharomyces cerevisiae S288C
File ec3HP.mat in the GitHub repository hongzhonglu/Unified_Yeast_GEMs_Database.

The model has 8030 reactions, 4150 metabolites and 1130 genes. Metabolites by compartment: cytoplasm 2015, mitochondrion 352, endoplasmic reticulum membrane 311, extracellular 251, lipid particle 215, cell envelope 185, endoplasmic reticulum 158, mitochondrial membrane 145, peroxisome 134, nucleus 88, vacuolar membrane 86, Golgi membrane 79, Golgi 69, vacuole 57, 0 5.
The model file names no subsystems; reactions are grouped by the subsystem or pathway that their identifiers have in BiGG, VMH, KEGG or MetaCyc, so a group may be only a fragment of its pathway.

Subsystems (reactions, genes):
- Transport: 3169, 381
- Reactions with no subsystem: 2044, 969
- Glycerophospholipid metabolism: 778, 41
- Biosynthesis of secondary metabolites: 692, 293
- Exchange and demand reactions: 476, 0
- Glycerolipid metabolism: 459, 29
- Biosynthesis of antibiotics: 348, 217
- Phosphatidylinositol signaling system: 230, 22
- Inositol phosphate metabolism: 201, 22
- Biosynthesis of amino acids: 177, 119
- Fatty acid metabolism: 140, 24
- Carbon metabolism: 137, 106
- Steroid biosynthesis: 125, 25
- Peroxisome: 117, 21
- Fatty acid degradation: 117, 19
- Purine metabolism: 96, 62
- Biosynthesis of unsaturated fatty acids: 86, 11
- Gluconeogenesis: 84, 60
- Glycolysis: 84, 60
- Sphingolipid metabolism: 82, 16
- 2-Oxocarboxylic acid metabolism: 74, 34
- Pyrimidine metabolism: 66, 37
- Cysteine and methionine metabolism: 65, 39
- Fatty acid biosynthesis: 60, 13
- Valine, leucine and isoleucine degradation: 57, 19
- Pyruvate metabolism: 56, 45
- Glycine, serine and threonine metabolism: 53, 36
- Fatty acid elongation: 48, 8
- Glyoxylate and dicarboxylate metabolism: 46, 30
- Citrate cycle (TCA cycle): 44, 34
- Terpenoid backbone biosynthesis: 42, 15
- Tyrosine metabolism: 40, 19
- Alanine, aspartate and glutamate metabolism: 39, 26
- Phenylalanine, tyrosine and tryptophan biosynthesis: 38, 19
- Arginine and proline metabolism: 37, 18
- Autophagy - yeast: 36, 13
- One carbon pool by folate: 36, 20
- Aminoacyl-tRNA biosynthesis: 36, 38
- Tryptophan metabolism: 33, 22
- Amino sugar and nucleotide sugar metabolism: 33, 26
- Pentose phosphate pathway: 31, 25
- MAPK signaling pathway - yeast: 30, 13
- Valine, leucine and isoleucine biosynthesis: 30, 12
- Nicotinate and nicotinamide metabolism: 30, 24
- Pantothenate and CoA biosynthesis: 29, 18
- Arginine biosynthesis: 28, 16
- Propanoate metabolism: 27, 22
- Phenylalanine metabolism: 26, 13
- Fructose and mannose metabolism: 24, 20
- Endocytosis: 24, 2
- Starch and sucrose metabolism: 23, 40
- Glutathione metabolism: 23, 28
- Histidine metabolism: 20, 13
- Lysine biosynthesis: 19, 13
- Galactose metabolism: 19, 21
- beta-Alanine metabolism: 18, 12
- Phosphonate and phosphinate metabolism: 18, 4
- Phagosome: 18, 17
- Oxidative phosphorylation: 17, 66
- Sulfur metabolism: 17, 35
- Lysine degradation: 17, 13
- Pentose and glucuronate interconversions: 17, 13
- Mitophagy - yeast: 16, 1
- AGE-RAGE signaling pathway in diabetic complications: 16, 1
- Porphyrin and chlorophyll metabolism: 14, 13
- Biotin metabolism: 14, 8
- Thiamine metabolism: 14, 13
- Glycosylphosphatidylinositol (GPI)-anchor biosynthesis: 14, 9
- Butanoate metabolism: 13, 8
- Folate biosynthesis: 13, 9
- Ubiquinone and other terpenoid-quinone biosynthesis: 13, 11
- Riboflavin metabolism: 12, 12
- Selenocompound metabolism: 12, 16
- ABC transporters: 10, 2
- Vitamin B6 metabolism: 9, 4
- Autophagy - other: 8, 2
- Synthesis and degradation of ketone bodies: 6, 2
- Meiosis - yeast: 5, 22
- Longevity regulating pathway - multiple species: 5, 9
- RNA degradation: 4, 7
- Nitrogen metabolism: 4, 5
- C5-Branched dibasic acid metabolism: 3, 3
- Monobactam biosynthesis: 3, 3
- N-Glycan biosynthesis: 3, 3
- Taurine and hypotaurine metabolism: 3, 3
- Sesquiterpenoid and triterpenoid biosynthesis: 3, 2
- Atrazine degradation: 2, 1
- Various types of N-glycan biosynthesis: 2, 9
- Other types of O-glycan biosynthesis: 2, 13
- Carbapenem biosynthesis: 2, 2
- Cell cycle - yeast: 1, 4
- Mannose type O-glycan biosynthesis: 1, 5
- Sulfur relay system: 1, 3

Biomass reaction biomass pseudoreaction: 56.7518 ATP + 56.7518 H2O + lipid + 0.00099 riboflavin + 0.02 sulphate + 1e-06 heme a + protein + carbohydrate + RNA + DNA => 56.7518 ADP + biomass + 56.7518 H+ + 56.7518 phosphate